One subsystem of Path2Models BMID000000141048, a genome-scale metabolic model of Yersinia pestis (strain Z176003): 1 reaction and 4 genes.
The model assigns no subsystems; reactions are grouped by the KEGG pathway of their KEGG reaction, so a group may be only a fragment of its pathway. Arrows are two-way because the pipeline did not curate directions.

reaction | equation | compartment | EC | gene rule | PMID
Acetyl-CoA:carbon-dioxide ligase (ADP-forming) | H(+) + malonyl-CoA(5-) + ADP + phosphate <-> acetyl-CoA(4-) + ATP + bicarbonate | intracellular | 6.4.1.2 | YPZ3_0967 or YPZ3_2537 or YPZ3_3142 or YPZ3_3143 | -

Subsystem: Tetracycline biosynthesis